Insect hormone biosynthesis in an organism or community that the file does not name
Subsystem of ATLASmodel_new (apachecolab/GEM-Generation-Pipeline), a genome-scale metabolic model of an organism or community that the file does not name. It holds 9 reactions.
The model file names no subsystems; reactions are grouped by the subsystem or pathway that their identifiers have in BiGG, VMH, KEGG or MetaCyc, so a group may be only a fragment of its pathway.

1. R307
   NADH|DPNH|Reducednicotinamide adenine dinucleotide| + H+ + 3-Dehydroecdysone ⇌ NAD+|NAD|Nicotinamideadenine dinucleotide|DPN|Diphosphopyridinenucleotide|Nadide| + Ecdysone

2. R137438
   NADH|DPNH|Reducednicotinamide adenine dinucleotide| + H+ + 3-Dehydroecdysone ⇌ NAD+|NAD|Nicotinamideadenine dinucleotide|DPN|Diphosphopyridinenucleotide|Nadide| + 3-Epiecdysone

3. R17333
   NADPH + Oxygen + H+ + Methyl farnesoate ⇌ H2O + NADP+|NADP|Nicotinamideadenine dinucleotide phosphate|beta-Nicotinamideadenine dinucleotide phosphate|TPN|Triphosphopyridinenucleotide| + Juvenile hormone III

4. R25030
   S-Adenosyl-L-methionine|S-Adenosylmethionine|AdoMet|SAM| + Juvenile hormone III acid ⇌ S-Adenosyl-L-homocysteine|S-Adenosylhomocysteine| + Juvenile hormone III

5. R127052
   H2O + Juvenile hormone III ⇌ Methanol + Juvenile hormone III acid

6. R126612
   H2O + (10S)-Juvenile hormone III diol ⇌ Methanol + (10S)-Juvenile hormone III acid diol

7. R129596
   H2O + Juvenile hormone III acid ⇌ (10S)-Juvenile hormone III acid diol

8. R129618
   H2O + Juvenile hormone III ⇌ (10S)-Juvenile hormone III diol

9. R59984
   ATP + (10S)-Juvenile hormone III diol ⇌ ADP + (10S)-Juvenile hormone III diol phosphate